coenzyme A biosynthesis I (prokaryotic) in an organism or community that the file does not name
Subsystem of bsubtilis (hollowjellyfish0405/GEM-Analysis-gapseq-AlphaGEM-Zebrafish), a genome-scale metabolic model of an organism or community that the file does not name. It holds 5 reactions and 3 genes.

1. (R)-4'-Phosphopantothenate:L-cysteine ligase, EC 6.3.2.5
   CTP + L-Cysteine + 4-phosphopantothenate => PPi + 2 H+ + CMP + (R)-4'-Phosphopantothenoyl-L-cysteine  (cytosol)
   Genes: sp_O35033_O35033
   KEGG R04231; MetaNetX MNXR103119

2. N-[(R)-4'-Phosphopantothenoyl]-L-cysteine carboxy-lyase, EC 4.1.1.36
   H+ + (R)-4'-Phosphopantothenoyl-L-cysteine => CO2 + Phosphopantetheine  (cytosol)
   Genes: sp_O35033_O35033
   KEGG R03269; MetaNetX MNXR103098

3. ATP:pantetheine-4'-phosphate adenylyltransferase, EC 2.7.7.3
   ATP + Phosphopantetheine <=> PPi + Dephospho-CoA  (cytosol)
   Genes: sp_O34797_O34797
   KEGG R03035; MetaNetX MNXR95892

4. ATP:dephospho-CoA 3'-phosphotransferase, EC 2.7.1.24
   ATP + Dephospho-CoA => H+ + ADP + CoA  (cytosol)
   Genes: sp_O34932_O34932
   KEGG R00130; MetaNetX MNXR97762

5. (R)-4'-Phosphopantothenate:L-cysteine ligase, EC 6.3.2.5
   ATP + L-Cysteine + 4-phosphopantothenate => PPi + 2 H+ + AMP + (R)-4'-Phosphopantothenoyl-L-cysteine  (cytosol)
   Genes: sp_O35033_O35033
   KEGG R04230; MetaNetX MNXR103120

Genes: sp_O34932_O34932, sp_O34797_O34797, sp_O35033_O35033